# beta-Alanine Metabolism (SMP0426478)

Organism: Bacteroides plebeius
Category: Metabolite Pathway / Metabolic
Propagated by homology from SMP0000915

## Summary
Beta-Alanine metabolism starts as a product of aspartate metabolism. Aspartate is decarboxylated by aspartate 1-decarboxylase, releasing carbon dioxide and beta-alanine. Beta-Alanine is then metabolized through a pantothenate synthease resulting in pantothenic acid. Pantothenic acid then undergoes phosphorylation through an ATP-driven pantothenate kinase, resulting in D-4-phosphopantothenate. Pantothenate, vitamin B5, is a precursor for synthesis of 4'-phosphopantetheine moiety of coenzyme A and acyl carrier protein. Plants and microorganisms can synthesize pantothenate de novo, but animals must obtain it from diet. Enzymes of beta-alanine metabolism are targets for anti-microbial drugs.